# De Novo Triacylglycerol Biosynthesis TG(i-21:0/i-16:0/i-18:0) (SMP0104147, PW105187)

Organism: Mus musculus
Category: Metabolite Pathway / Metabolic
Propagated by homology from SMP0041370

## Summary
A triglyceride (TG, triacylglycerol, TAG, or triacylglyceride) is an ester derived from glycerol and three fatty acids. Triglycerides are the main constituents of body fat in humans and other animals, as well as vegetable fat. They are also present in the blood to enable the bidirectional transference of adipose fat and blood glucose from the liver, and are a major component of human skin oils (Wikipedia). De novo biosynthesis of triglycerides is also known as the phosphatidic acid pathway, and it is mainly associated with the liver and adipose tissue. All membrane-localized enzymes are coloured dark green in the image. First, dihydroxyacetone phosphate (or glycerone phosphate) from glycolysis is used by the cytosolic enzyme glycerol-3-phosphate dehydrogenase [NAD(+)] to synthesize sn-glycerol 3-phosphate. Second, the mitochondrial outer membrane enzyme glycerol-3-phosphate acyltransferase esterifies an acyl-group to the sn-1 position of sn-glycerol 3-phosphate to form 1-acyl-sn-glycerol 3-phosphate (lysophosphatidic acid or LPA). The next three steps are localized to the endoplasmic reticulum membrane. The enzyme 1-acyl-sn-glycerol-3-phosphate acyltransferase converts LPA into phosphatidic acid (1,2-diacyl-sn-glycerol 3-phosphate) by esterifying an acyl-group to the sn-2 position of the glycerol backbone. Next, magnesium-dependent phosphatidate phosphatase catalyzes the conversion of phosphatidic acid into diacylglycerol. Last, the enzyme diacylglycerol O-acyltransferase synthesizes triacylglycerol from diacylglycerol and a fatty acyl-CoA.

## Proteins
Diacylglycerol O-acyltransferase 1 (Dgat1, Q9Z2A7); Glycerol-3-phosphate acyltransferase 1, mitochondrial (Gpam, Q61586); Phosphatidate phosphatase LPIN1 (Lpin1, Q91ZP3); 1-acyl-sn-glycerol-3-phosphate acyltransferase beta (Agpat2, Q8K3K7); Glycerol-3-phosphate dehydrogenase [NAD(+)], cytoplasmic (Gpd1, P13707)

## Metabolites
Coenzyme A; DG(i-21:0/i-16:0/0:0); Dihydroxyacetone phosphate; Glycerol 3-phosphate; Hydrogen Ion; Isoheneicosanoyl-CoA; Isohexadecanoyl-CoA; Isooctadecanoyl-CoA; LPA(i-21:0/0:0); NAD; NADH; PA(i-21:0/i-16:0); Phosphate; TG(i-21:0/i-16:0/i-18:0); Water

## Reactions and transport
1. NADH + Dihydroxyacetone phosphate + Hydrogen Ion => NAD + Glycerol 3-phosphate; catalysed by Glycerol-3-phosphate dehydrogenase [NAD(+)], cytoplasmic (Gpd1)
2. Isoheneicosanoyl-CoA + Glycerol 3-phosphate => Coenzyme A + LPA(i-21:0/0:0); catalysed by Glycerol-3-phosphate acyltransferase 1, mitochondrial (Gpam)
3. Transport: LPA(i-21:0/0:0) [Mitochondrial Outer Membrane] => LPA(i-21:0/0:0) [Endoplasmic Reticulum Membrane]
4. Isohexadecanoyl-CoA + LPA(i-21:0/0:0) => Coenzyme A + PA(i-21:0/i-16:0); catalysed by 1-acyl-sn-glycerol-3-phosphate acyltransferase beta (Agpat2)
5. PA(i-21:0/i-16:0) + Water => DG(i-21:0/i-16:0/0:0) + Phosphate; catalysed by Phosphatidate phosphatase LPIN1 (Lpin1)
6. DG(i-21:0/i-16:0/0:0) + Isooctadecanoyl-CoA => Coenzyme A + TG(i-21:0/i-16:0/i-18:0); catalysed by Diacylglycerol O-acyltransferase 1 (Dgat1)

## Linked pathways
Glycolysis via Dihydroxyacetone phosphate

## References
PMID 8944226, PMID 3027100, PMID 3755721, PMID 3015943, PMID 11792863, PMID 11138012, PMID 16141072